One subsystem of BiGGr 155864_8, a genome-scale metabolic model of Escherichia coli O157:H7 str. EDL933 (genome 155864.8): 5 reactions and 9 genes.
The model file names no subsystems; reactions are grouped by the subsystem or pathway that their identifiers have in BiGG, VMH, KEGG or MetaCyc, so a group may be only a fragment of its pathway.

- 5-amino-6-(D-ribitylamino)uracil + (2S)-2-hydroxy-3-oxobutyl phosphate(2-) → 6,7-dimethyl-8-(1-D-ribityl)lumazine + 2 H2O + phosphate in the cytosol. riboflavin synthase, encoded by LIHHHGLC_00459.
- ATP(4-) + pyridoxal → ADP(3-) + hydron + pyridoxal 5'-phosphate(2-) in the cytosol. pyridoxal kinase, encoded by LIHHHGLC_03371 or LIHHHGLC_02427.
- 2 hydron + 2 superoxide → hydrogen peroxide + dioxygen in the cytosol. superoxide dismutase, encoded by LIHHHGLC_04955 or LIHHHGLC_02447 or (LIHHHGLC_02130 and LIHHHGLC_03017).
- 5-(2-hydroxyethyl)-4-methylthiazole + ATP(4-) → 4-methyl-5-(2-phosphonatooxyethyl)thiazole(2-) + ADP(3-) + hydron in the cytosol. hydroxyethylthiazole kinase, encoded by LIHHHGLC_02979.
- (R)-4'-phosphonatopantothenate(3-) + CTP(4-) + L-cysteine zwitterion → N-[(R)-4-phosphonatopantothenoyl]-L-cysteinate(3-) + cytidine 5'-monophosphate(2-) + hydron + diphosphate(3-) in the cytosol. phosphopantothenate-cysteine ligase, encoded by LIHHHGLC_04625.

Subsystem: Cofactor and Prosthetic Group Metabolism